Valine, leucine and isoleucine biosynthesis in Prevotella histicola
Subsystem of 470565.129 (emmamglass/ProbioticsAndWomensHealth), a genome-scale metabolic model of Prevotella histicola. It holds 17 reactions and 10 genes.
The model file names no subsystems; reactions are grouped by the subsystem or pathway that their identifiers have in BiGG, VMH, KEGG or MetaCyc, so a group may be only a fragment of its pathway.
The model names genes by KEGG entries, such as pdt:Prede_0815. These are probably homologs, not this organism's own genes.

reaction | equation | compartment | EC | gene rule | PMID
(S)-2-acetolactate pyruvate-lyase (carboxylating) | 2 Pyruvate + H+ => CO2 + (2S)-2-hydroxy-2-methyl-3-oxobutanoate | cytosol | 2.2.1.6, 4.1.3.18 | pdt:Prede_0815 or pdt:Prede_0816 | -
(R)-2,3-Dihydroxy-3-methylbutanoate:NADP+ oxidoreductase (isomerizing) | NADPH + H+ + (2S)-2-hydroxy-2-methyl-3-oxobutanoate <=> (2R)-2,3-dihydroxy-3-methylbutanoate + NADP | cytosol | 1.1.1.86 | pdt:Prede_0813 | -
(R)-2,3-Dihydroxy-3-methylbutanoate hydro-lyase | (2R)-2,3-dihydroxy-3-methylbutanoate => H2O + 3-Methyl-2-oxobutanoate | cytosol | 4.2.1.9 | pdt:Prede_0817 | -
2-Isopropylmalate Synthase | 3-Methyl-2-oxobutanoate + H2O + Acetyl-CoA => CoA + H+ + 2-Isopropylmalate | cytosol | 2.3.3.13, 4.1.3.12 | acel:acsn021_37080 or pdt:Prede_0777 | -
Isopropylmalate Isomerase | 2-Isopropylmalate <=> 2-Isopropylmaleate + H2O | cytosol | 4.2.1.33 | pdt:Prede_0776 or bcel:BcellWH2_01468 | -
Isopropylmalate Isomerase | 3-Isopropylmalate <=> H2O + 2-Isopropylmaleate | cytosol | 4.2.1.33 | pdt:Prede_0776 or bcel:BcellWH2_01468 | -
(S)-2-Acetolactate methylmutase | (2S)-2-hydroxy-2-methyl-3-oxobutanoate <=> 2-Oxo-3-hydroxyisovalerate | cytosol | 1.1.1.86, 5.4.99.3 | pdt:Prede_0813 | -
(R)-2,3-Dihydroxy-3-methylbutanoate:NADP+ oxidoreductase | NADP + 2,3-Dihydroxy-isovalerate <=> NADPH + H+ + 2-Oxo-3-hydroxyisovalerate | cytosol | 1.1.1.86 | pdt:Prede_0813 | -
(2R,3S)-3-isopropylmalate:NAD+ oxidoreductase | NAD + 3-Isopropylmalate <=> 2-isopropyl-3-oxosuccinate + NADH + H+ | cytosol | 1.1.1.85 | pdt:Prede_0773 | -
(R)-2,3-Dihydroxy-3-methylpentanoate:NADP+ oxidoreductase | 2,3-Dihydroxy-3-methylvalerate + NADP <=> NADPH + H+ + (R)-3-Hydroxy-3-methyl-2-oxopentanoate | cytosol | 1.1.1.86 | pdt:Prede_0813 | -
(S)-2-Aceto-2-hydroxybutanoate:NADP+ oxidoreductase (isomerizing) | 2-Aceto-2-hydroxybutanoate <=> (R)-3-Hydroxy-3-methyl-2-oxopentanoate | cytosol | 1.1.1.86, 5.4.99.3 | pdt:Prede_0813 | -
(R)-citramalate synthase | H2O + Pyruvate + Acetyl-CoA => CoA + H+ + D-Citramalate | cytosol | 2.3.1.182 | pdt:Prede_0774 | -
(R)-2-Methylmalate Hydro-Lyase | D-Citramalate <=> H2O + Citraconate | cytosol | 4.2.1.35 | pdt:Prede_0776 or bcel:BcellWH2_01468 | -
2-methylmaleate hydratase | Citraconate + H2O <=> D-erythro-3-Methylmalate | cytosol | - | pdt:Prede_0776 or bcel:BcellWH2_01468 | -
(2R,3S)-3-methylmalate:NAD+ oxidoreductase | NAD + D-erythro-3-Methylmalate => NADH + CO2 + 2-Oxobutyrate | cytosol | 1.1.1.85 | pdt:Prede_0773 | -
Acetolactate Synthase | Pyruvate + H+ + 2-Oxobutyrate <=> CO2 + 2-Aceto-2-hydroxybutanoate | cytosol | 2.2.1.6 | pdt:Prede_0815 or pdt:Prede_0816 | -
Dihydroxy-Acid Dehydratase | 2,3-Dihydroxy-3-methylvalerate => H2O + 3MOP | cytosol | 4.2.1.9 | pdt:Prede_0817 | -

Genes: pdt:Prede_0815, pdt:Prede_0816, pdt:Prede_0776, bcel:BcellWH2_01468, acel:acsn021_37080, pdt:Prede_0777, pdt:Prede_0773, pdt:Prede_0813, pdt:Prede_0774, pdt:Prede_0817